Roseibacterium-elongatum (paromita98/RECONSTRUCTION-OF-GENOME-SCALE-METABOLIC-MODEL): phosphatidylcholine acyl editing
Organism: Roseicyclus elongatus
33 reactions and 1 gene.

1. Butanoate:CoA ligase (AMP-forming), EC 6.2.1.3
   ATP + CoA + Butyrate → PPi + H+ + AMP + Butyryl-CoA  (cytosol)
   Genes: NZ_CP004372_1_176448_174988
   KEGG R01176; MetaNetX MNXR106852

2. Palmitate:CoA ligase (AMP-forming), EC 6.2.1.3
   ATP + CoA + Palmitate → PPi + H+ + AMP + Palmitoyl-CoA  (cytosol)
   Genes: NZ_CP004372_1_176448_174988
   KEGG R01280; MetaNetX MNXR99153

3. FACOAL140(ISO), EC 6.2.1.3
   ATP + CoA + fa1 → PPi + AMP + fa1coa  (cytosol)
   Genes: NZ_CP004372_1_176448_174988

4. FACOAL150(anteiso), EC 6.2.1.3
   ATP + CoA + fa4 → PPi + AMP + fa4coa  (cytosol)
   Genes: NZ_CP004372_1_176448_174988

5. FACOAL150(ISO), EC 6.2.1.3
   ATP + CoA + fa3 → PPi + AMP + fa3coa  (cytosol)
   Genes: NZ_CP004372_1_176448_174988

6. FACOAL160(ISO), EC 6.2.1.3
   ATP + CoA + fa6 → PPi + AMP + fa6coa  (cytosol)
   Genes: NZ_CP004372_1_176448_174988

7. FACOAL170(anteiso), EC 6.2.1.3
   ATP + CoA + fa12 → PPi + AMP + fa12coa  (cytosol)
   Genes: NZ_CP004372_1_176448_174988

8. FACOAL170(ISO), EC 6.2.1.3
   ATP + CoA + fa11 → PPi + AMP + fa11coa  (cytosol)
   Genes: NZ_CP004372_1_176448_174988

9. acyl-coenzyme A ligase, EC 6.2.1.3
   ATP + CoA + Myristic acid → PPi + H+ + AMP + Myristoyl-CoA  (cytosol)
   Genes: NZ_CP004372_1_176448_174988

10. fatty-acid-CoA ligase (decanoate transport via vectoral Co-A coupling), EC 6.2.1.3
   ATP [cytosol] + CoA [cytosol] + H+ [extracellular space] + Decanoate [extracellular space] → PPi [cytosol] + 2 H+ [cytosol] + AMP [cytosol] + Decanoyl-CoA [cytosol]
   Genes: NZ_CP004372_1_176448_174988

11. fatty-acid-CoA ligase (dodecanoate transport via vectoral Co-A coupling), EC 6.2.1.3
   ATP [cytosol] + CoA [cytosol] + H+ [extracellular space] + ddca [extracellular space] → PPi [cytosol] + 2 H+ [cytosol] + AMP [cytosol] + Lauroyl-CoA [cytosol]
   Genes: NZ_CP004372_1_176448_174988

12. fatty-acid-CoA ligase (tetradecanoate transport via vectoral Co-A coupling), EC 6.2.1.3
   ATP [cytosol] + CoA [cytosol] + H+ [extracellular space] + Myristic acid [extracellular space] → PPi [cytosol] + 2 H+ [cytosol] + AMP [cytosol] + Myristoyl-CoA [cytosol]
   Genes: NZ_CP004372_1_176448_174988

13. fatty-acid-CoA ligase (tetradecenoate transport via vectoral Co-A coupling), EC 6.2.1.3
   ATP [cytosol] + CoA [cytosol] + H+ [extracellular space] + tetradecenoate [extracellular space] → PPi [cytosol] + H+ [cytosol] + AMP [cytosol] + Tetradecenoyl-CoA [cytosol]
   Genes: NZ_CP004372_1_176448_174988

14. fatty-acid-CoA ligase (hexadecanoate transport via vectoral Co-A coupling), EC 6.2.1.3
   ATP [cytosol] + CoA [cytosol] + H+ [extracellular space] + Palmitate [extracellular space] → PPi [cytosol] + 2 H+ [cytosol] + AMP [cytosol] + Palmitoyl-CoA [cytosol]
   Genes: NZ_CP004372_1_176448_174988

15. fatty-acid-CoA ligase (hexadecenoate transport via vectoral Co-A coupling), EC 6.2.1.3
   ATP [cytosol] + CoA [cytosol] + H+ [extracellular space] + hexadecenoate [extracellular space] → PPi [cytosol] + H+ [cytosol] + AMP [cytosol] + Hexadecenoyl-CoA [cytosol]
   Genes: NZ_CP004372_1_176448_174988

16. fatty-acid-CoA ligase (octadecanoate transport via vectoral Co-A coupling), EC 6.2.1.3
   ATP [cytosol] + CoA [cytosol] + H+ [extracellular space] + ocdca [extracellular space] → PPi [cytosol] + 2 H+ [cytosol] + AMP [cytosol] + strcoa [cytosol]
   Genes: NZ_CP004372_1_176448_174988

17. fatty-acid-CoA ligase (octadecenoate transport via vectoral Co-A coupling), EC 6.2.1.3
   ATP [cytosol] + CoA [cytosol] + H+ [extracellular space] + octadecenoate [extracellular space] → PPi [cytosol] + H+ [cytosol] + AMP [cytosol] + Octadecenoyl-CoA [cytosol]
   Genes: NZ_CP004372_1_176448_174988

18. fatty-acid-CoA ligase (hexanoate transport via vectoral Co-A coupling), EC 6.2.1.3
   ATP [cytosol] + CoA [cytosol] + H+ [extracellular space] + Hexanoate [extracellular space] → PPi [cytosol] + 2 H+ [cytosol] + AMP [cytosol] + Hexanoyl-CoA [cytosol]
   Genes: NZ_CP004372_1_176448_174988

19. fatty-acid-CoA ligase (octanoate transport via vectoral Co-A coupling), EC 6.2.1.3
   ATP [cytosol] + CoA [cytosol] + H+ [extracellular space] + octanoate [extracellular space] → PPi [cytosol] + 2 H+ [cytosol] + AMP [cytosol] + Octanoyl-CoA [cytosol]
   Genes: NZ_CP004372_1_176448_174988

20. octanoyl-CoA ligase, EC 6.2.1.3
   ATP + CoA + octanoate → PPi + H+ + AMP + Octanoyl-CoA  (cytosol)
   Genes: NZ_CP004372_1_176448_174988
   MetaNetX MNXR99205

21. fatty-acid--CoA ligase (octadecynoate), EC 6.2.1.3
   ATP + CoA + octadecynoate → PPi + AMP + Octadecynoyl-CoA  (cytosol)
   Genes: NZ_CP004372_1_176448_174988

22. acyl-coenzyme A ligase, EC 6.2.1.3
   ATP + CoA + ocdca → PPi + H+ + AMP + strcoa  (cytosol)
   Genes: NZ_CP004372_1_176448_174988
   MetaNetX MNXR99164

23. acyl-coenzyme A ligase, EC 6.2.1.3
   ATP + CoA + ddca → PPi + H+ + AMP + Lauroyl-CoA  (cytosol)
   Genes: NZ_CP004372_1_176448_174988
   MetaNetX MNXR120051

24. fatty-acid--CoA ligase (decanoate), peroxisomal, EC 6.2.1.3
   ATP + CoA + Decanoate → PPi + H+ + AMP + Decanoyl-CoA  (cytosol)
   Genes: NZ_CP004372_1_176448_174988
   MetaNetX MNXR118203

25. fatty-acid--CoA ligase (Iso-C16:1), EC 6.2.1.3
   ATP + CoA + Fatty acid (Iso-C16:1) ⇌ PPi + H+ + AMP + Iso-C16:1 CoA  (cytosol)
   Genes: NZ_CP004372_1_176448_174988

26. fatty-acid--CoA ligase (anteiso-C17:1), EC 6.2.1.3
   ATP + CoA + Fatty acid (Anteiso-C17:1) ⇌ PPi + H+ + AMP + Anteiso-C17:1 CoA  (cytosol)
   Genes: NZ_CP004372_1_176448_174988

27. fatty-acid--CoA ligase (Iso-C17:1), EC 6.2.1.3
   ATP + CoA + Fatty acid (Iso-C17:1) ⇌ PPi + H+ + AMP + Iso-C17:1 CoA  (cytosol)
   Genes: NZ_CP004372_1_176448_174988

28. fatty-acid--CoA ligase (Iso-C14:0), EC 6.2.1.3
   ATP + CoA + fa1 → PPi + AMP + Iso-C14:0 CoA  (cytosol)
   Genes: NZ_CP004372_1_176448_174988

29. fatty-acid--CoA ligase (anteiso-C15:0), EC 6.2.1.3
   ATP + CoA + fa4 → PPi + AMP + Anteiso-C15:0 CoA  (cytosol)
   Genes: NZ_CP004372_1_176448_174988

30. fatty-acid--CoA ligase (Iso-C15:0), EC 6.2.1.3
   ATP + CoA + fa3 → PPi + AMP + Iso-C15:0 CoA  (cytosol)
   Genes: NZ_CP004372_1_176448_174988

31. fatty-acid--CoA ligase (Iso-C16:0), EC 6.2.1.3
   ATP + CoA + fa6 → PPi + AMP + Iso-C16:0 CoA  (cytosol)
   Genes: NZ_CP004372_1_176448_174988

32. fatty-acid--CoA ligase (Iso-C17:0), EC 6.2.1.3
   ATP + CoA + fa11 → PPi + AMP + Iso-C17:0 CoA  (cytosol)
   Genes: NZ_CP004372_1_176448_174988

33. acyl coa transferase (c18:1(c9)), EC 6.2.1.3
   ATP + CoA + Oleate → PPi + H+ + AMP + cis-octadec-9-enoyl-coa  (cytosol)
   Genes: NZ_CP004372_1_176448_174988
   MetaNetX MNXR122919